MetaCyc:L-histidine biosynthesis in Arabidopsis thaliana
Subsystem of Model Exported from COBRA Toolbox (emilpaulitz/PCM), a genome-scale metabolic model of Arabidopsis thaliana. It holds 18 reactions and 11 genes.

reaction | equation | compartment | EC | gene rule | PMID
1-(5-phospho-D-ribosyl)-ATP:diphosphate phospho-alpha-D-ribosyl-transferase | Diphosphate, Pyrophosphate + 1-(5-Phospho-D-ribosyl)-ATP + 4.60453 prot_Q8GSJ1 -> Adenosine 5-triphosphate + 6 H+, proton + 5-Phosphoribosyl 1-pyrophosphate | chloroplast | 2.4.2.17 | ATP-PRT2 [At1g09795] | -
1-(5-phospho-D-ribosyl)-ATP:diphosphate phospho-alpha-D-ribosyl-transferase (reversible) | Adenosine 5-triphosphate + 6 H+, proton + 5-Phosphoribosyl 1-pyrophosphate + 4.60453 prot_Q8GSJ1 -> Diphosphate, Pyrophosphate + 1-(5-Phospho-D-ribosyl)-ATP | chloroplast | 2.4.2.17 | ATP-PRT2 [At1g09795] | -
1-(5-phospho-D-ribosyl)-ATP:diphosphate phospho-alpha-D-ribosyl-transferase | Diphosphate, Pyrophosphate + 1-(5-Phospho-D-ribosyl)-ATP + 4.58395 prot_Q9S762 -> Adenosine 5-triphosphate + 6 H+, proton + 5-Phosphoribosyl 1-pyrophosphate | chloroplast | 2.4.2.17 | ATP-PRT1 [At1g58080] | -
1-(5-phospho-D-ribosyl)-ATP:diphosphate phospho-alpha-D-ribosyl-transferase (reversible) | Adenosine 5-triphosphate + 6 H+, proton + 5-Phosphoribosyl 1-pyrophosphate + 4.58395 prot_Q9S762 -> Diphosphate, Pyrophosphate + 1-(5-Phospho-D-ribosyl)-ATP | chloroplast | 2.4.2.17 | ATP-PRT1 [At1g58080] | -
Phosphoribosyl-ATP pyrophosphohydrolase | H2O, water + 1-(5-Phospho-D-ribosyl)-ATP + 0.0167343 prot_O82768 -> Diphosphate, Pyrophosphate + 3 H+, proton + Phosphoribosyl-AMP | chloroplast | 3.6.1.31 | AT-IE [At1g31860] | -
L-histidinol:NAD+ oxidoreductase (reversible) | NADH + H+, proton + L-histidinal + 1.49664 prot_Q9C5U8 -> L-histidinol + NAD+ | chloroplast | 1.1.1.23 | HDH [At5g63890] | -
L-histidinol:NAD+ oxidoreductase | L-histidinol + NAD+ + 0.399389 prot_Q9C5U8 -> NADH + H+, proton + L-histidinal | chloroplast | 1.1.1.23 | HDH [At5g63890] | -
5-Amino-2-oxopentanoate:2-oxoglutarate aminotransferase | alpha-Ketoglutarate, 2-Oxoglutarate + H+, proton + L-Histidinol phosphate + 0.0304088 prot_P0DI07 -> Glutamate + 3-(Imidazol-4-yl)-2-oxopropyl phosphate | chloroplast | 2.6.1.9 | HISN6B [At1g71920] | -
5-Amino-2-oxopentanoate:2-oxoglutarate aminotransferase (reversible) | Glutamate + 3-(Imidazol-4-yl)-2-oxopropyl phosphate + 0.00417876 prot_P0DI07 -> alpha-Ketoglutarate, 2-Oxoglutarate + H+, proton + L-Histidinol phosphate | chloroplast | 2.6.1.9 | HISN6B [At1g71920] | -
5-Amino-2-oxopentanoate:2-oxoglutarate aminotransferase | alpha-Ketoglutarate, 2-Oxoglutarate + H+, proton + L-Histidinol phosphate + 0.0304088 prot_B9DHD3 -> Glutamate + 3-(Imidazol-4-yl)-2-oxopropyl phosphate | chloroplast | 2.6.1.9 | HPA1 [At5g10330] | -
5-Amino-2-oxopentanoate:2-oxoglutarate aminotransferase (reversible) | Glutamate + 3-(Imidazol-4-yl)-2-oxopropyl phosphate + 0.00417876 prot_B9DHD3 -> alpha-Ketoglutarate, 2-Oxoglutarate + H+, proton + L-Histidinol phosphate | chloroplast | 2.6.1.9 | HPA1 [At5g10330] | -
L-histidinol-phosphate phosphohydrolase | H2O, water + L-Histidinol phosphate + 0.00496301 prot_Q6NPM8 -> Orthophosphate + 2 H+, proton + L-histidinol | chloroplast | 3.1.3.15 | IMPL2 [At4g39120] | -
L-histidinal:NAD+ oxidoreductase | H2O, water + L-histidinal + NAD+ + 1.49664 prot_Q9C5U8 -> NADH + H+, proton + L-Histidine | chloroplast | 1.1.1.23 | HDH [At5g63890] | -
1-(5-phospho-D-ribosyl)-AMP 1,6-hydrolase | H2O, water + Phosphoribosyl-AMP + 0.888552 prot_O82768 -> 5-(5-Phospho-D-ribosylaminoformimino)-1-(5-phosphoribosyl)-imidazole-4-carboxamide | chloroplast | 3.5.4.19 | AT-IE [At1g31860] | -
N-(5'-phospho-D-ribosylformimino)-5-amino-1- (5''-phospho-D-ribosyl)-4-imidazolecarboxamide ketol-isomerase; | 5-(5-Phospho-D-ribosylaminoformimino)-1-(5-phosphoribosyl)-imidazole-4-carboxamide + 0.289627 prot_O82782 -> N-(5'-Phospho-D-1'-ribulosylformimino)-5-amino-1-(5''-phospho-D-ribosyl)-4-imidazolecarboxamide | chloroplast | 5.3.1.16 | APG10 [At2g36230] | -
5-[(5-phospho-1-deoxy-D-ribulos-1-ylamino)methylideneamino]-1-(5-phospho-beta-D-ribosyl)imidazole-4-carboxamide D-erythro-1-(imidazol-4-yl)glycerol 3-phosphate-lyase (L-glutamine-hydrolysing; 5-amino-1-(5-phospho-beta-D-ribosyl)imidazole-4-carboxamide-forming) | Glutamine + N-(5'-Phospho-D-1'-ribulosylformimino)-5-amino-1-(5''-phospho-D-ribosyl)-4-imidazolecarboxamide + 2.18115 prot_Q9SZ30 -> Glutamate + 3 H+, proton + D-erythro-1-(Imidazol-4-yl)glycerol 3-phosphate + 5-amino-1-(5-phospho-D-ribosyl)imidazole-4-carboxamide | chloroplast | 4.3.2.10 | AT-HF [At4g26900] | -
D-erythro-1-(Imidazol-4-yl)glycerol 3-phosphate hydro-lyase | D-erythro-1-(Imidazol-4-yl)glycerol 3-phosphate + 0.00811806 prot_P34047 -> H2O, water + 3-(Imidazol-4-yl)-2-oxopropyl phosphate | chloroplast | 4.2.1.19 | IGPD [At3g22425] | -
D-erythro-1-(Imidazol-4-yl)glycerol 3-phosphate hydro-lyase | D-erythro-1-(Imidazol-4-yl)glycerol 3-phosphate + 0.00817333 prot_O23346 -> H2O, water + 3-(Imidazol-4-yl)-2-oxopropyl phosphate | chloroplast | 4.2.1.19 | HISN5B [At4g14910] | -

Genes: ATP-PRT2, ATP-PRT1, HDH, IMPL2, HISN6B, HPA1, IGPD, HISN5B, AT-IE, AT-HF, APG10